One subsystem of AGORA2 Streptococcus pneumoniae GA49138, a genome-scale metabolic model of Streptococcus pneumoniae GA49138, version 2.01: 12 reactions and 8 genes.

1. 5-deoxyadenosine nuclosidase
   5-Deoxyadenosine + H2O -> 5-deoxyribose + Adenine  (cytosol)

2. Adenosylmethionine Decarboxylase, EC 4.1.1.50
   S-Adenosyl-L-methionine + H+ -> S-Adenosylmethioninamine + CO2  (cytosol)

3. Arginine deiminase, EC 3.5.3.6
   L-arginine + H2O -> L-citrulline + Ammonium  (cytosol)
   Genes: SPAR110_RS13420

4. arginine decarboxylase, EC 4.1.1.19
   L-arginine + H+ -> agmatinium(2+) + CO2  (cytosol)
   Genes: SPAR110_RS07400

5. Agmantine deiminase, EC 3.5.3.12
   agmatinium(2+) + H2O -> N-Carbamoylputrescine + Ammonium  (cytosol)
   Genes: SPAR110_RS07430

6. Carbamate kinase, EC 2.7.2.2
   ATP + CO2 + Ammonium <-> ADP + Carbamoyl phosphate + 2 H+  (cytosol)
   Genes: SPAR110_RS13430

7. L-Erythro-4-Hydroxyglutamate:2-Oxoglutarate Aminotransferase, EC 2.6.1.1
   2-Oxoglutarate + erythro-4-hydroxy-L-glutamate(1-) -> 4-hydroxy-2-oxoglutarate(2-) + L-glutamate  (cytosol)
   Genes: SPAR110_RS10195

8. glutamate 5-kinase, EC 2.7.2.11
   ATP + L-glutamate -> ADP + L-Glutamate 5-phosphate  (cytosol)
   Genes: 760851.3.891.peg

9. methylthioadenosine nucleosidase, EC 3.2.2.16
   5-Methylthioadenosine + H2O -> 5-Methylthio-D-ribose + Adenine  (cytosol)
   Genes: SPAR110_RS07755 and SPAR110_RS07755

10. ornithine transaminase, EC 2.6.1.13
   2-Oxoglutarate + Ornithine -> L-Glutamate 5-semialdehyde + L-glutamate  (cytosol)

11. L-ProlineNADP+ 5-oxidoreductase, EC 1.5.1.2
   NADP+ + L-proline <-> 1-Pyrroline-5-carboxylate + 2 H+ + NADPH  (cytosol)
   Genes: SPAR110_RS07490

12. L-ProlineNAD+ 5-Oxidoreductase, EC 1.5.1.2, 1.5.99.8
   NAD+ + L-proline -> 1-Pyrroline-5-carboxylate + 2 H+ + NADH  (cytosol)
   Genes: SPAR110_RS07490

Subsystem: Arginine and proline metabolism